One subsystem of SRR22360819_bin.13 (ParkinsonLab/Chicken_microbiome), a genome-scale metabolic model of an organism or community that the file does not name: 4 reactions and 1 gene.

- Maltose + Amylotriose ⇌ D-Glucose + Maltotetraose in the cytosol. Amylomaltase (maltotriose) (EC 2.4.1.25, 2.4.1.3), encoded by k141_152302_19834_18350.
- Maltose + Maltotetraose ⇌ D-Glucose + Maltopentaose in the cytosol. Amylomaltase (maltotetraose) (EC 2.4.1.25, 2.4.1.3), encoded by k141_152302_19834_18350.
- Maltose + Maltopentaose ⇌ D-Glucose + Maltohexaose in the cytosol. Amylomaltase (maltopentaose) (EC 2.4.1.25, 2.4.1.3), encoded by k141_152302_19834_18350.
- Maltose + Maltohexaose ⇌ D-Glucose + Maltoheptaose in the cytosol. Amylomaltase (maltohexaose) (EC 2.4.1.25, 2.4.1.3), encoded by k141_152302_19834_18350.

Subsystem: glycogen degradation II